Vitamin B6 metabolism in Limosilactobacillus mucosae
Subsystem of Limosilactobacillus_mucosae_MAG_02_testmultiplegenomes (TheMEMOLab/SalmonMicrobialGenomeAtlas_SMGA), a genome-scale metabolic model of Limosilactobacillus mucosae. It holds 8 reactions and 4 genes.

1. O-Phospho-4-hydroxy-L-threonine:2-oxoglutarate aminotransferase (OHPBAT), EC 2.6.1.52
   L-glutamate + 2-Oxo-3-hydroxy-4-phosphobutanoate <-> 2-Oxoglutarate + O-Phospho-4-hydroxy-L-threonine  (cytosol)
   Genes: Limosilactobacillus_mucosae_MAG_02__testmultiplegenomes.RAST.CDS.367

2. 4-Hydroxy-L-threonine synthase (4HTHRS), EC 4.2.3, 4.2.3.1
   Water + O-Phospho-4-hydroxy-L-threonine -> 4-Hydroxy-L-threonine + hydrogenphosphate  (cytosol)
   Genes: Limosilactobacillus_mucosae_MAG_02__testmultiplegenomes.RAST.CDS.1446

3. Pyridoxamine Kinase (PYDAMK), EC 2.7.1.35
   ATP + Pyridoxamine -> ADP + proton + Pyridoxamine 5-phosphate  (cytosol)
   Genes: Limosilactobacillus_mucosae_MAG_02__testmultiplegenomes.RAST.CDS.69

4. Pyridoxamine 5-Phosphate Oxidase (PYAM5POr)
   Water + O2 + Pyridoxamine 5-phosphate -> Hydrogen peroxide + Ammonium + Pyridoxal 5-phosphate  (cytosol)
   Genes: Limosilactobacillus_mucosae_MAG_02__testmultiplegenomes.RAST.CDS.507

5. Pyridoxal Kinase (PYDXK), EC 2.7.1.35
   ATP + Pyridoxal -> ADP + proton + Pyridoxal 5-phosphate  (cytosol)
   Genes: Limosilactobacillus_mucosae_MAG_02__testmultiplegenomes.RAST.CDS.69

6. Pyridoxine Kinase (PYDXNK), EC 2.7.1.35
   ATP + Pyridoxine -> ADP + proton + Pyridoxine 5-phosphate  (cytosol)
   Genes: Limosilactobacillus_mucosae_MAG_02__testmultiplegenomes.RAST.CDS.69

7. Pyridoxine 5-Phosphate Oxidase (PDX5PO)
   O2 + Pyridoxine 5-phosphate -> Hydrogen peroxide + Pyridoxal 5-phosphate  (cytosol)
   Genes: Limosilactobacillus_mucosae_MAG_02__testmultiplegenomes.RAST.CDS.507

8. pyridoxine 5-phosphate oxidase (anaerboic (PDX5PO2)
   Nicotinamide adenine dinucleotide + Pyridoxine 5-phosphate -> proton + Nicotinamide adenine dinucleotide - reduced + Pyridoxal 5-phosphate  (cytosol)

Genes: Limosilactobacillus_mucosae_MAG_02__testmultiplegenomes.RAST.CDS.1446, Limosilactobacillus_mucosae_MAG_02__testmultiplegenomes.RAST.CDS.367, Limosilactobacillus_mucosae_MAG_02__testmultiplegenomes.RAST.CDS.507, Limosilactobacillus_mucosae_MAG_02__testmultiplegenomes.RAST.CDS.69